Pathway: Exopolysaccharide biosynthesis - Yersinia pseudotuberculosis IP 32953 (serotype I)
KEGG pathway yps00543
Organism: Yersinia pseudotuberculosis IP 32953 (serotype I) (Prokaryotes > Bacteria > Enterobacteria > Yersinia)
Projected from a reference pathway through KEGG orthologs, so not all of it need apply to this organism.
Class: Metabolism > Glycan biosynthesis and metabolism

[Genes]
* rfe (YPTB0168): putative undecaprenyl-phosphate alpha-GlcNAc transferase [K02851; EC 2.7.8.33, 2.7.8.35]
* wecG (YPTB0179): probable UDP-N-acetyl-D-mannosaminuronic acid transferase [K02852; EC 2.4.1.180]
* YPTB0177: conserved hypothetical protein [K12582; EC 2.4.1.325]
* hmsR (YPTB1951): haemin storage system, HmsR protein [K11936; EC 2.4.1.-]
* hmsS (YPTB1952): haemin storage system, HmsS protein [K11937]
* cysE (YPTB0066): serine acetyltransferase [K00640; EC 2.3.1.30]
